iMA1267 (SBGlab/SBG_GEMs): Inorganic Ion Transport and Metabolism
Organism: an organism or community that the file does not name
45 reactions and 38 genes.
The model file names no subsystems; reactions are grouped by the subsystem or pathway that their identifiers have in BiGG, VMH, KEGG or MetaCyc, so a group may be only a fragment of its pathway.

- arsenate + 2 Reduced glutathione => arsenite + Oxidized glutathione + H2O in the cytosol. arsenate reductase (EC 1.20.4.1), encoded by ORM46786.1 [ORM46786_._1] or ORM45492.1 [ORM45492_._1].
- Calcium [cytosol] + Sodium [periplasm] <=> Calcium [periplasm] + Sodium [cytosol]. calcium sodium antiporter 11, encoded by ORM49337.1 [ORM49337_._1].
- ATP [cytosol] + Cadmium [cytosol] + H2O [cytosol] => ADP [cytosol] + Cadmium [periplasm] + H [cytosol] + Phosphate [cytosol]. Cadmium Cd2 ABC transporter periplasm (EC 3.6.3.3, 3.6.3.46), encoded by ORM47607.1 [ORM47607_._1].
- Cadmium [cytosol] + H [periplasm] => Cadmium [periplasm] + H [cytosol]. cadmium Cd2 transport out via proton antiport periplasm, encoded by ORM47245.1 [ORM47245_._1].
- Co2 [cytosol] + H [periplasm] => Co2 [periplasm] + H [cytosol]. cobalt Co2 transport out via proton antiport periplasm, encoded by ORM47245.1 [ORM47245_._1].
- Co2 [periplasm] => Co2 [cytosol]. cobalt transport in via permease no H, encoded by ORM45000.1 [ORM45000_._1] or ORM50059.1 [ORM50059_._1].
- Reduced FMN + Isethionic acid + O2 => FMN + Glycolaldehyde + H2O + H + Sulfite in the cytosol. FMNH2 dependent monooxygenase (EC 1.14.14.5), encoded by ORM47569.1 [ORM47569_._1].
- Reduced FMN + methanesulfonate + O2 => Formaldehyde + FMN + H2O + H + Sulfite in the cytosol. FMNH2 dependent monooxygenase methanesulfonate (EC 1.14.14.34, 1.14.14.5, 1.14.14.), encoded by ORM47569.1 [ORM47569_._1].
- ethanesulfonate + Reduced FMN + O2 => Acetaldehyde + FMN + H2O + H + Sulfite in the cytosol. FMNH2 dependent monooxygenase ethanesulfonate, encoded by ORM47569.1 [ORM47569_._1].
- butanesulfonate + Reduced FMN + O2 => Butanal + FMN + H2O + H + Sulfite in the cytosol. FMNH2 dependent monooxygenase butanesulfonate (EC 1.14.14.5), encoded by ORM47569.1 [ORM47569_._1].
- Reduced FMN + O2 + sulfoacetate => FMN + Glyoxylate + H2O + H + Sulfite in the cytosol. FMNH2 dependent monooxygenase sulfoacetate, encoded by ORM47569.1 [ORM47569_._1].
- Fe2 [cytosol] + H [periplasm] => Fe2 [periplasm] + H [cytosol]. iron Fe2 transport out via proton antiport periplasm, encoded by ORM47245.1 [ORM47245_._1].
- 4 Fe2 + 4 H + O2 => 4 Fe3 + 2 H2O in the periplasm. ferroxidase (EC 1.16.3.1), encoded by ORM44937.1 [ORM44937_._1].
- ATP [cytosol] + Fe3 [periplasm] + H2O [cytosol] => ADP [cytosol] + Fe3 [cytosol] + H [cytosol] + Phosphate [cytosol]. iron III transport via ABC system periplasm to cytoplasm (EC 3.6.3.30), no gene assigned.
- H [periplasm] + Hg2 [cytosol] => H [cytosol] + Hg2 [periplasm]. mercury Hg2 transport out via proton antiport periplasm, encoded by ORM47245.1 [ORM47245_._1].
- magnesium [periplasm] => magnesium [cytosol]. magnesium 2 transport in via diffusion, encoded by ORM46746.1 [ORM46746_._1] or ORM50059.1 [ORM50059_._1].
- ATP [cytosol] + H2O [cytosol] + magnesium [periplasm] => ADP [cytosol] + H [cytosol] + magnesium [cytosol] + Phosphate [cytosol]. Magnesium Mg2 ABC transporter ubtake periplasm (EC 3.6.3.2), encoded by ORM45170.1 [ORM45170_._1].
- H [periplasm] + Mn2 [cytosol] => H [cytosol] + Mn2 [periplasm]. manganese Mn2 transport out via proton antiport periplasm, encoded by ORM47245.1 [ORM47245_._1].
- ATP [cytosol] + H2O [cytosol] + Molybdate [periplasm] => ADP [cytosol] + H [cytosol] + Molybdate [cytosol] + Phosphate [cytosol]. molybdate transport via ABC system periplasm (EC 3.6.3.29), encoded by ORM44708.1 [ORM44708_._1] and ORM44709.1 [ORM44709_._1] and ORM44710.1 [ORM44710_._1].
- 3 H [periplasm] + 2 Sodium [cytosol] => 3 H [cytosol] + 2 Sodium [periplasm]. sodium proton antiporter HNA is 15 periplasm, encoded by ORM44974.1 [ORM44974_._1].
- 2 H [periplasm] + Sodium [cytosol] => 2 H [cytosol] + Sodium [periplasm]. sodium proton antiporter HNA is 2 periplasm, encoded by ORM48957.1 [ORM48957_._1].
- H [periplasm] + Sodium [cytosol] => H [cytosol] + Sodium [periplasm]. sodium transport out via proton antiport cytoplasm to periplasm, encoded by ORM45434.1 [ORM45434_._1] and ORM45433.1 [ORM45433_._1] and ORM45432.1 [ORM45432_._1] and ORM45431.1 [ORM45431_._1] and ORM45430.1 [ORM45430_._1] and ORM45429.1 [ORM45429_._1].
- Ammonium [periplasm] <=> Ammonium [cytosol]. ammonia reversible transport periplasm, encoded by ORM47489.1 [ORM47489_._1] or ORM47007.1 [ORM47007_._1].
- H [periplasm] + Nitrite [periplasm] => H [cytosol] + Nitrite [cytosol]. nitrite transport in via proton symport reversible periplasm, encoded by ORM47692.1 [ORM47692_._1] or ORM50020.1 [ORM50020_._1]. Closed in the default model.
- H [periplasm] + Phosphate [periplasm] <=> H [cytosol] + Phosphate [cytosol]. phosphate reversible transport via symport periplasm, encoded by ORM48934.1 [ORM48934_._1] or ORM46703.1 [ORM46703_._1].
- ATP [cytosol] + H2O [cytosol] + Phosphate [periplasm] => ADP [cytosol] + H [cytosol] + 2 Phosphate [cytosol]. phosphate transport via ABC system uptake periplasm (EC 3.6.3.27), encoded by ORM48101.1 [ORM48101_._1] and ORM48102.1 [ORM48102_._1] and ORM48100.1 [ORM48100_._1] and ORM48099.1 [ORM48099_._1].
- ATP [cytosol] + H2O [cytosol] + Selenate [periplasm] => ADP [cytosol] + H [cytosol] + Phosphate [cytosol] + Selenate [cytosol]. selenatenate transport via ABC system periplasm, no gene assigned.
- H [periplasm] + Sulfate [periplasm] => H [cytosol] + Sulfate [cytosol]. sulfate transport in via proton symport periplasm to cytoplasm, encoded by ORM44848.1 [ORM44848_._1] or ORM45095.1 [ORM45095_._1].
- ATP [cytosol] + H2O [cytosol] + Sulfate [periplasm] => ADP [cytosol] + H [cytosol] + Phosphate [cytosol] + Sulfate [cytosol]. sulfate transport via ABC system periplasm (EC 3.6.3.25), no gene assigned.
- ATP [cytosol] + H2O [cytosol] + Thiosulfate [periplasm] => ADP [cytosol] + H [cytosol] + Phosphate [cytosol] + Thiosulfate [cytosol]. thiosulfate transport via ABC system periplasm (EC 3.6.3.25), no gene assigned.
- ATP [cytosol] + H2O [cytosol] + tungstate [periplasm] => ADP [cytosol] + H [cytosol] + Phosphate [cytosol] + tungstate [cytosol]. tungstate transport via ABC system periplasm (EC 3.6.3.55), encoded by ORM44708.1 [ORM44708_._1] and ORM44709.1 [ORM44709_._1] and ORM44710.1 [ORM44710_._1].
- 2 Chloride [periplasm] + H [cytosol] => 2 Chloride [cytosol] + H [periplasm]. chloride transport out via proton antiport 21 periplasm, no gene assigned.
- O2 [periplasm] <=> O2 [cytosol]. o2 transport via diffusion periplasm, no gene assigned.
- sulfur dioxide [periplasm] <=> sulfur dioxide [cytosol]. SO2 transport via diffusion periplasm, no gene assigned.
- ATP [cytosol] + Cu2 [cytosol] + H2O [cytosol] => ADP [cytosol] + Cu2 [periplasm] + H [cytosol] + Phosphate [cytosol]. Copper Cu2 ABC transporter periplasm (EC 3.6.3, 3.6.3.4), encoded by ORM48548.1 [ORM48548_._1].
- Cu2 [periplasm] => Cu2 [cytosol]. copper transport in via permease no H, no gene assigned.
- ATP [cytosol] + H2O [cytosol] + potassium [periplasm] => ADP [cytosol] + H [cytosol] + potassium [cytosol] + Phosphate [cytosol]. Potassium ABC transporter periplasm (EC 3.6.3.10, 3.6.3.12), encoded by ORM46943.1 [ORM46943_._1] and ORM47096.1 [ORM47096_._1] and ORM47097.1 [ORM47097_._1].
- H [periplasm] + potassium [cytosol] => H [cytosol] + potassium [periplasm]. potassium transport out via proton antiport periplasm, no gene assigned.
- H [periplasm] + potassium [periplasm] => H [cytosol] + potassium [cytosol]. potassium transport in via proton symport periplasm, no gene assigned.
- H [periplasm] + nickel [cytosol] => H [cytosol] + nickel [periplasm]. nickle Ni2 transport out via proton antiport periplasm, encoded by ORM47245.1 [ORM47245_._1].
- nickel [periplasm] => nickel [cytosol]. nickel 2 transport in via permease no H, encoded by ORM50059.1 [ORM50059_._1].
- ATP [cytosol] + H2O [cytosol] + nickel [periplasm] => ADP [cytosol] + H [cytosol] + nickel [cytosol] + Phosphate [cytosol]. nickel transport via ABC system uptake periplasm (EC 3.6.3.24), encoded by ORM45170.1 [ORM45170_._1].
- ATP [cytosol] + H2O [cytosol] + Zinc [cytosol] => ADP [cytosol] + H [cytosol] + Phosphate [cytosol] + Zinc [periplasm]. Zinc Zn2 ABC transporter efflux periplasm (EC 3.6.3.5), encoded by ORM47607.1 [ORM47607_._1].
- ATP [cytosol] + H2O [cytosol] + Zinc [periplasm] => ADP [cytosol] + H [cytosol] + Phosphate [cytosol] + Zinc [cytosol]. zinc Zn2 transport via ABC system periplasm (EC 3.6.3.5), no gene assigned.
- H [periplasm] + Zinc [cytosol] => H [cytosol] + Zinc [periplasm]. zinc Zn2 transport out via proton antiport periplasm, encoded by ORM47245.1 [ORM47245_._1].

Genes: ORM46786.1, ORM45492.1, ORM49337.1, ORM47607.1, ORM47245.1, ORM45000.1, ORM50059.1, ORM48548.1, ORM47569.1, ORM44937.1, ORM46943.1, ORM47096.1, ORM47097.1, ORM46746.1, ORM45170.1, ORM44708.1, ORM44709.1, ORM44710.1, ORM44974.1, ORM48957.1, ORM45434.1, ORM45433.1, ORM45432.1, ORM45431.1, ORM45430.1, ORM45429.1, ORM47489.1, ORM47007.1, ORM47692.1, ORM50020.1, ORM48934.1, ORM46703.1, ORM48101.1, ORM48102.1, ORM48100.1, ORM48099.1, ORM44848.1, ORM45095.1